521097.5 (emmamglass/PATHGENN): Chlorocyclohexane and chlorobenzene degradation
Organism: Capnocytophaga ochracea DSM 7271
5 reactions and 3 genes.
The model file names no subsystems; reactions are grouped by the subsystem or pathway that their identifiers have in BiGG, VMH, KEGG or MetaCyc, so a group may be only a fragment of its pathway.
Gene identifiers with a prefix, such as thc:TCCBUS3UF1_17280, appear to be sequence matches in KEGG and can belong to other species.

1. 4-carboxymethylenebut-2-en-4-olide lactonohydrolase (rxn38509_c), EC 3.1.1.45
   trans-4-Carboxymethylenebut-2-en-4-olide + H2O ⇌ Maleylacetate + H+  (cytosol)
   Genes: thc:TCCBUS3UF1_17280 or lgl:AO203_08880 or rbar:AWN76_001735

2. 4-Carboxymethylenebut-2-en-4-olide lactonohydrolase (rxn38059_c), EC 3.1.1.45
   4-Carboxymethylenebut-2-en-4-olide + H2O ⇌ H+ + Maleylacetate  (cytosol)
   Genes: thc:TCCBUS3UF1_17280 or lgl:AO203_08880 or rbar:AWN76_001735

3. 4-carboxymethylenebut-2-en-4-olide lactonohydrolase (rxn04650_c), EC 3.1.1.45
   2,5-Dichloro-carboxymethylenebut-2-en-4-olide + H2O → 2,5-Dichloro-4-oxohex-2-enedioate + H+  (cytosol)
   Genes: thc:TCCBUS3UF1_17280 or lgl:AO203_08880 or rbar:AWN76_001735

4. 2,3,5-trichlorodienelactone lactonohydrolase (rxn15998_c), EC 3.1.1.45
   2,3,5-Trichlorodienelactone + H2O → 2,3,5-Trichloromaleylacetate + H+  (cytosol)
   Genes: thc:TCCBUS3UF1_17280 or lgl:AO203_08880 or rbar:AWN76_001735

5. Protoanemonin lactonohydrolase (rxn03800_c), EC 3.1.1.45
   Protoanemonin + H2O ⇌ cis-Acetylacrylate + H+  (cytosol)
   Genes: thc:TCCBUS3UF1_17280 or lgl:AO203_08880 or rbar:AWN76_001735